One subsystem of Geobacillus_kaustophilus_HTA426_SEED_model (yw595/SEED), a genome-scale metabolic model of Geobacillus kaustophilus HTA426: 8 reactions and 36 genes.

reaction | equation | compartment | EC | gene rule | PMID
L-Isoleucine:2-oxoglutarate aminotransferase | 2-Oxoglutarate + L-Isoleucine <-> L-Glutamate + 3MOP | cytosol | 2.6.1.42 | peg.2817 | -
rxn07434 | TPP + H+ + 3MOP -> CO2 + 2-Methyl-1-hydroxybutyl-TPP | cytosol | 1.2.4.4 | (peg.1252 and peg.994) or (peg.3258 and peg.3259) or (peg.873 and peg.875 and peg.876) | -
rxn07435 | Lipoamide + 2-Methyl-1-hydroxybutyl-TPP <-> TPP + S-(2-Methylbutanoyl)-dihydrolipoamide-E | cytosol | 1.2.4.4 | (peg.1252 and peg.994) or (peg.3258 and peg.3259) or (peg.873 and peg.875 and peg.876) | -
(S)-2-methylbutanoyl-CoA:enzyme N6-(dihydrolipoyl)lysine | Dihydrolipoamide + 2-Methylbutyryl-CoA <-> CoA + S-(2-Methylbutanoyl)-dihydrolipoamide-E | cytosol | 2.3.1.168 | (peg.3260) or (peg.993) | -
(2S,3S)-3-hydroxy-2-methylbutanoyl-CoA:NAD+ oxidoreductase | NAD + 2-methyl-3-hydroxy-butyryl-CoA <-> NADH + H+ + 2-Methylacetoacetyl-CoA | cytosol | 1.1.1.35 | peg.3445 | -
Propanoyl-CoA:acetyl-CoA C-acyltransferase | Acetyl-CoA + Propionyl-CoA <-> CoA + 2-Methylacetoacetyl-CoA | cytosol | 2.3.1.16 | (peg.169) or (peg.2962) or (peg.3005) or (peg.3436) or (peg.507) or (peg.884) | -
(2S,3S)-3-Hydroxy-2-methylbutanoyl-CoA hydro-liase | 2-methyl-3-hydroxy-butyryl-CoA <-> H2O + Tiglyl-CoA | cytosol | 4.2.1.17 | (peg.2) or (peg.2127) or (peg.2843) or (peg.2964) or (peg.3006) or (peg.534) or (peg.763) or (peg.841) or (peg.887 and peg.888) | -
(S)-2-methylbutanoyl-CoA:oxygen 2,3-oxidoreductase | O2 + 2 2-Methylbutyryl-CoA -> 2 H2O + 2 Tiglyl-CoA | cytosol | 1.3.99.2 | (peg.1533) or (peg.165) or (peg.1972) or (peg.3044 and peg.3045) or (peg.3434 and peg.3435) or (peg.503) or (peg.590) | -

Subsystem: Isoleucine degradation